Ribosome - Ornithobacterium rhinotracheale ORT-UMN 88
KEGG pathway ori03010
Organism: Ornithobacterium rhinotracheale ORT-UMN 88 (Prokaryotes > Bacteria > Bacteroidota > Ornithobacterium)
Derived from the reference map by orthology, which does not show that the pathway is active here.
Class: Genetic Information Processing > Translation

[Genes]
Q785_03975: 30S ribosomal protein S1 [K02945]
Q785_02455: 30S ribosomal protein S2 [K02967]
Q785_07390: 30S ribosomal protein S3 [K02982]
Q785_07485: 30S ribosomal protein S4 [K02986]
Q785_07445: 30S ribosomal protein S5 [K02988]
Q785_10985: 30S ribosomal protein S6 [K02990]
Q785_07345: 30S ribosomal protein S7 [K02992]
Q785_07430: 30S ribosomal protein S8 [K02994]
Q785_02465: 30S ribosomal protein S9 [K02996]
Q785_07355: 30S ribosomal protein S10 [K02946]
Q785_07480: 30S ribosomal protein S11 [K02948]
Q785_07340: 30S ribosomal protein S12 [K02950]
Q785_07475: 30S ribosomal protein S13 [K02952]
Q785_07425: 30S ribosomal protein S14 [K02954]
Q785_01800: 30S ribosomal protein S15 [K02956]
Q785_03795: 30S ribosomal protein S16 [K02959]
Q785_07405: 30S ribosomal protein S17 [K02961]
Q785_10990: 30S ribosomal protein S18 [K02963]
Q785_07380: 30S ribosomal protein S19 [K02965]
Q785_09045: 30S ribosomal protein S20 [K02968]
Q785_07525: 30S ribosomal protein S21 [K02970]
Q785_07585: 50S ribosomal protein L1 [K02863]
Q785_07375: 50S ribosomal protein L2 [K02886]
Q785_07360: 50S ribosomal protein L3 [K02906]
Q785_07365: 50S ribosomal protein L4 [K02926]
Q785_07420: 50S ribosomal protein L5 [K02931]
Q785_07435: 50S ribosomal protein L6 [K02933]
Q785_07595: 50S ribosomal protein L7 [K02935]
Q785_10995: 50S ribosomal protein L9 [K02939]
Q785_07590: 50S ribosomal protein L10 [K02864]
Q785_07580: 50S ribosomal protein L11 [K02867]
Q785_02470: 50S ribosomal protein L13 [K02871]
Q785_07410: 50S ribosomal protein L14 [K02874]
Q785_07455: 50S ribosomal protein L15 [K02876]
Q785_07395: 50S ribosomal protein L16 [K02878]
Q785_07495: 50S ribosomal protein L17 [K02879]
Q785_07440: 50S ribosomal protein L18 [K02881]
Q785_07010: 50S ribosomal protein L19 [K02884]
Q785_08645: 50S ribosomal protein L20 [K02887]
Q785_09530: 50S ribosomal protein L21 [K02888]
Q785_07385: 50S ribosomal protein L22 [K02890]
Q785_07370: 50S ribosomal protein L23 [K02892]
Q785_07415: 50S ribosomal protein L24 [K02895]
Q785_03210: 50S ribosomal protein L25 [K02897]
Q785_09535: 50S ribosomal protein L27 [K02899]
Q785_03310: 50S ribosomal protein L28 [K02902]
Q785_07400: 50S ribosomal protein L29 [K02904]
Q785_07450: 50S ribosomal protein L30 [K02907]
rpmE2 (Q785_02860): 50S ribosomal protein L31 [K02909]
Q785_03085: 50S ribosomal protein L32 [K02911]
Q785_03305: 50S ribosomal protein L33 [K02913]
Q785_09470: 50S ribosomal protein L34 [K02914]
Q785_08650: 50S ribosomal protein L35 [K02916]
Q785_07470: 50S ribosomal protein L36 [K02919]
Q785_01860: 16S ribosomal RNA [K01977]
Q785_02410: 16S ribosomal RNA [K01977]
Q785_03405: 16S ribosomal RNA [K01977]
Q785_02395: 23S ribosomal RNA [K01980]
Q785_03390: 23S ribosomal RNA [K01980]
Q785_01845: 23S ribosomal RNA [K01980]
Q785_01840: 5S ribosomal RNA [K01985]
Q785_02390: 5S ribosomal RNA [K01985]
Q785_03385: 5S ribosomal RNA [K01985]
